2702.104 (emmamglass/bacterialvaginosis_interactions): Purine metabolism
Organism: Gardnerella vaginalis
54 reactions and 52 genes.
The model file names no subsystems; reactions are grouped by the subsystem or pathway that their identifiers have in BiGG, VMH, KEGG or MetaCyc, so a group may be only a fragment of its pathway.
Gene identifiers with a prefix, such as azt:TSH58p_03810, appear to be sequence matches in KEGG and can belong to other species.

reaction | equation | compartment | EC | gene rule | PMID
Sulfate Adenylyltransferase | APS + PPi => Sulfate + ATP | cytosol | 2.7.7.4 | azt:TSH58p_03810 or pmob:HG718_01310 or abq:ABAZ39_06030 or rpe:RPE_1761 or gak:X907_0578 | -
Adenylylsulfate Kinase | ATP + APS <=> 3-phosphoadenylylsulfate + ADP + H+ | cytosol | 2.7.1.25 | azt:TSH58p_03810 or pmob:HG718_01310 or abq:ABAZ39_06030 or rpe:RPE_1761 or gak:X907_0578 | -
Adenylate Cyclase, Nucleus | ATP => cAMP + PPi + H+ | cytosol | 4.6.1.1 | teh:GKE56_07695 or eah:FA04_09885 or aba:Acid345_2395 or ter:Tery_3412 or arp:NIES39_A07050 | -
Guanylate Cyclase, Nucleus | GTP => cGMP + PPi + H+ | cytosol | 4.6.1.1, 4.6.1.2 | teh:GKE56_07695 or eah:FA04_09885 or aba:Acid345_2395 or ter:Tery_3412 or arp:NIES39_A07050 | -
P1,P4-Bis(5'-nucleosyl)-tetraphosphate nucleotidohydrolase | XppppX + H2O => XTP + H+ + XMP | cytosol | 3.6.1.17 | pas:Pars_2202 | -
IMP dehydrogenase | H2O + NAD + IMP <=> NADH + H+ + XMP | cytosol | 1.1.1.205 | gvh:HMPREF9231_0768 or gvg:HMPREF0421_20943 | -
Gmp Synthetase | ATP + NH3 + XMP => PPi + AMP + 3 H+ + GMP | cytosol | 6.3.4.1, 6.3.5.2 | gvg:HMPREF0421_20578 | -
Guanylate Kinase | ATP + H+ + GMP <=> ADP + GDP | cytosol | 2.7.4.8 | gvg:HMPREF0421_20760 | -
GMP synthase | H2O + ATP + L-Glutamine + XMP => PPi + AMP + L-Glutamate + 3 H+ + GMP | cytosol | 6.3.5.2 | gvg:HMPREF0421_20578 | -
XTP pyrophosphohydrolase | XTP + H2O => PPi + 2 H+ + XMP | cytosol | 3.6.1.-, 3.6.1.19, 3.6.1.66 | gvh:HMPREF9231_1158 or cst:CLOST_0588 | -
Bis(5'-Nucleosyl)-Tetraphosphatase (Asymmetrical) | GppppG + H2O => GTP + H+ + GMP | cytosol | 3.6.1.17 | pas:Pars_2202 | -
APS:ATP adenylyltransferase | ATP + APS => Sulfate + H+ + AppppA | cytosol | 2.7.7.53 | cef:CE0265 | -
P1,P4-Bis(5'-Adenosyl)-Tetraphosphate Adenylohydrolase | AppppA + H2O <=> ATP + AMP + H+ | cytosol | 3.6.1.17, 3.6.1.61 | pas:Pars_2202 | -
ADP:ATP adenylyltransferase | ATP + ADP => Phosphate + H+ + AppppA | cytosol | 2.7.7.53 | cef:CE0265 | -
Atp:Damp Phosphotransferase | dAMP + ATP + H+ <=> dADP + ADP | cytosol | 2.7.4.11, 2.7.4.3 | gvg:HMPREF0421_21262 | -
dATP:pyruvate 2-O-phosphotransferase | Phosphoenolpyruvate + H+ + dADP <=> dATP + Pyruvate | cytosol | 2.7.1.40 | gvg:HMPREF0421_20976 | -
GTP:pyruvate 2-O-phosphotransferase | GDP + Phosphoenolpyruvate + H+ <=> Pyruvate + GTP | cytosol | 2.7.1.40 | gvg:HMPREF0421_20976 | -
dATP:pyruvate O2-phosphotransferase | dGDP + Phosphoenolpyruvate + H+ <=> Pyruvate + dGTP | cytosol | 2.7.1.40 | gvg:HMPREF0421_20976 | -
dGTP triphosphohydrolase | dGTP + H2O <=> Deoxyguanosine + Triphosphate + H+ | cytosol | 3.1.5.1 | gvg:HMPREF0421_20910 | -
2'-Deoxyguanosine 5'-triphosphate diphosphohydrolase | H2O + dGTP => dGMP + PPi + 2 H+ | cytosol | 3.6.1.-, 3.6.1.19 | gvh:HMPREF9231_1158 or cst:CLOST_0588 | -
Dgmp Phosphotransferase | ATP + H+ + dGMP <=> ADP + dGDP | cytosol | 2.7.4.12, 2.7.4.8 | gvg:HMPREF0421_20760 | -
2'-Deoxyguanosine 5'-diphosphate:oxidized-thioredoxin | GDP + trdrd <=> H2O + dGDP + trdox | cytosol | 1.17.4.1 | mev:Metev_0772 or gvg:HMPREF0421_21332 or gvg:HMPREF0421_21333 | -
2'-Deoxyadenosine 5'-diphosphate:oxidized-thioredoxin | ADP + trdrd <=> H2O + dADP + trdox | cytosol | 1.17.4.1 | mev:Metev_0772 or gvg:HMPREF0421_21332 or gvg:HMPREF0421_21333 | -
Adenylokinase | ATP + AMP + H+ <=> 2 ADP | cytosol | 2.7.4.3 | gvg:HMPREF0421_21262 | -
Glutamine Ribosylpyrophosphate 5-Phosphate Amidotransferase | H2O + L-Glutamine + PRPP => PPi + L-Glutamate + H+ + 5-Phosphoribosylamine | cytosol | 2.4.2.14 | gvg:HMPREF0421_20875 | -
Phosphoribosylglycinamide Synthetase | Glycine + 5-Phosphoribosylamine + ATP => ADP + Phosphate + H+ + GAR | cytosol | 6.3.4.13 | gvg:HMPREF0421_20877 | -
Phosphoribosylglycinamide Formyltransferase | 10-Formyltetrahydrofolate + GAR <=> H+ + Tetrahydrofolate + N-Formyl-GAR | cytosol | 2.1.2.2 | gvg:HMPREF0421_20872 | -
10-Formyltetrahydrofolate:5'-phosphoribosyl-5-amino-4- | AICAR + 10-Formyltetrahydrofolate <=> FAICAR + Tetrahydrofolate | cytosol | 2.1.2.3 | gvh:HMPREF9231_0718 | -
IMP 1,2-hydrolase (decyclizing) | FAICAR => H2O + IMP | cytosol | 2.1.2.3, 3.5.4.10 | gvh:HMPREF9231_0718 | -
ADENYLOSUCCINATE-SYNTHASE-RXN | GTP + L-Aspartate + IMP => GDP + Adenylosuccinate + Phosphate + 2 H+ | cytosol | 6.3.4.4 | gvg:HMPREF0421_20055 | -
6-N-(1,2-dicarboxyethyl)AMP AMP-lyase | Adenylosuccinate <=> AMP + Fumarate | cytosol | 4.3.2.2 | gvh:HMPREF9231_0908 | -
6-N-(1,2-Dicarboxyethyl)Amp Amp-Lyase | SAICAR <=> Fumarate + AICAR | cytosol | 4.3.2.2 | gvh:HMPREF9231_0908 | -
Phosphoribosylformylglycinamidine Synthase | H2O + ATP + L-Glutamine + N-Formyl-GAR => ADP + Phosphate + L-Glutamate + H+ + 5'-Phosphoribosylformylglycinamidine | cytosol | 6.3.5.3 | gvh:HMPREF9231_0694 | -
Phosphoribosylformylglycinamidine Cyclo-Ligase | 5'-Phosphoribosylformylglycinamidine + ATP <=> AIR + ADP + Phosphate + H+ | cytosol | 6.3.3.1 | ruk:A4V00_16220 or gvh:HMPREF9231_0692 or erm:EYR00_11420 or clt:CM240_2724 | -
5-Amino-1-(5-Phospho-D-Ribosyl)Imidazole:Carbon-Dioxide Ligase (Adp-Forming) | ATP + H2CO3 + AIR => 5-phosphoribosyl-5-carboxyaminoimidazole + ADP + Phosphate + 2 H+ | cytosol | 6.3.4.18 | gvg:HMPREF0421_20882 | -
5-carboxyamino-1-(5-phospho-D-ribosyl)imidazole carboxymutase | 5'-Phosphoribosyl-4-carboxy-5-aminoimidazole => 5-phosphoribosyl-5-carboxyaminoimidazole + H+ | cytosol | 5.4.99.18 | gvg:HMPREF0421_20883 | -
Guanosine ribohydrolase | Guanosine + H2O <=> beta-D-Ribofuranose + Guanine | cytosol | 3.2.2.1 | mbj:KQ51_00964 or gvh:HMPREF9231_1032 or gvg:HMPREF0421_21146 | -
Diphosphate 5-Phospho-Alpha-D-Ribosyltransferase | Guanine + PRPP => GMP + PPi + H+ | cytosol | 2.4.2.22, 2.4.2.7, 2.4.2.8 | gvg:HMPREF0421_20441 or syf:Synpcc7942_2454 or gvh:HMPREF9231_0433 | -
Inosinase | Inosine + H2O <=> HYXN + beta-D-Ribofuranose | cytosol | 3.2.2.1, 3.2.2.2 | mbj:KQ51_00964 or gvh:HMPREF9231_1032 or gvg:HMPREF0421_21146 | -
Hypoxanthine Phosphoribosyltransferase | HYXN + PRPP => IMP + PPi + H+ | cytosol | 2.4.2.8 | gvg:HMPREF0421_20441 | -
N-Ribosyladenine Ribohydrolase | Adenosine + H2O <=> Adenine + beta-D-Ribofuranose | cytosol | 3.2.2.1, 3.2.2.7 | mbj:KQ51_00964 or gvh:HMPREF9231_1032 or gvg:HMPREF0421_21146 | -
ADENPRIBOSYLTRAN-RXN | Adenine + PRPP => PPi + AMP + H+ | cytosol | 2.4.2.7, 2.4.2.8 | gvg:HMPREF0421_20441 or syf:Synpcc7942_2454 | -
Amp Phosphoribohydrolase | H2O + AMP <=> alpha-D-Ribose 5-phosphate + Adenine | cytosol | 3.2.2.4 | prag:EKN56_03970 | -
3.6.4.9-RXN | H2O + ATP => ADP + Phosphate + H+ | cytosol | 3.6.1.15, 3.6.1.3, 3.6.1.5 | cki:Calkr_2296 or cmq:B840_02390 or cben:EG339_12470 | -
1-(5'-Phosphoribosyl)-5-Amino-4-Imidazolecarboxamide:Pyrophosphate Phosphoribosyltransferase | 5-Amino-4-imidazolecarboxyamide + PRPP => AICAR + PPi + H+ | cytosol | 2.4.2.7 | syf:Synpcc7942_2454 | -
Gtp Diphosphokinase | ATP + GTP <=> AMP + 2 H+ + Guanosine 5'-triphosphate,3'-diphosphate | cytosol | 2.7.6.5 | gvh:HMPREF9231_0928 or gvg:HMPREF0421_21112 or gvg:HMPREF0421_20625 | -
Guanosine-5'-Triphosphate,3'-Diphosphate Pyrophosphatase | Guanosine 5'-triphosphate,3'-diphosphate + H2O => Guanosine 3',5'-bis(diphosphate) + Phosphate + H+ | cytosol | 3.6.1.11, 3.6.1.40 | gvg:HMPREF0421_20721 | -
Guanosine-3',5'-bis(diphosphate) 3'-pyrophosphohydrolase | H2O + Guanosine 3',5'-bis(diphosphate) => PPi + GDP | cytosol | 3.1.7.2 | gvh:HMPREF9231_0928 or gvg:HMPREF0421_20625 | -
RXN0-363 | Xanthosine + H2O <=> D-Ribose + XAN | cytosol | 3.2.2.1, 3.2.2.8 | gvh:HMPREF9231_1032 or gvg:HMPREF0421_21146 | -
Xmp:Pyrophosphate Phosphoribosyltransferase | XAN + PRPP => XMP + PPi + H+ | cytosol | 2.4.2.22, 2.4.2.8 | gvg:HMPREF0421_20441 or gvh:HMPREF9231_0433 | -
2'-Deoxyinosine-5'-triphosphate pyrophosphohydrolase | dITP + H2O => dIMP + PPi + 2 H+ | cytosol | 3.6.1.-, 3.6.1.19 | gvh:HMPREF9231_1158 or cst:CLOST_0588 | -
GTP diphosphohydrolase (diphosphate-forming) | H2O + GTP => PPi + 2 H+ + GMP | cytosol | 3.6.1.19, 3.6.1.8 | gvh:HMPREF9231_1158 or cst:CLOST_0588 | -
Inosine 5'-triphosphate pyrophosphohydrolase | ITP + H2O => PPi + 2 H+ + IMP | cytosol | 3.6.1.-, 3.6.1.19, 3.6.1.8 | gvh:HMPREF9231_1158 or cst:CLOST_0588 | -
Phosphoribosylaminoimidazole-Succinocarboxamide Synthetase | ATP + L-Aspartate + 5'-Phosphoribosyl-4-carboxy-5-aminoimidazole => ADP + Phosphate + 2 H+ + SAICAR | cytosol | 6.3.2.6 | gvh:HMPREF9231_0695 | -

Genes: azt:TSH58p_03810, pmob:HG718_01310, abq:ABAZ39_06030, rpe:RPE_1761, gak:X907_0578, gvg:HMPREF0421_20441, syf:Synpcc7942_2454, gvh:HMPREF9231_0433, gvg:HMPREF0421_20872, gvg:HMPREF0421_20877, teh:GKE56_07695, eah:FA04_09885, aba:Acid345_2395, ter:Tery_3412, arp:NIES39_A07050, ruk:A4V00_16220, gvh:HMPREF9231_0692, erm:EYR00_11420, clt:CM240_2724, gvg:HMPREF0421_20721, pas:Pars_2202, gvh:HMPREF9231_0718, cef:CE0265, gvg:HMPREF0421_21262, gvg:HMPREF0421_20875, gvg:HMPREF0421_20883, gvg:HMPREF0421_20055, gvh:HMPREF9231_0768, gvg:HMPREF0421_20943, mbj:KQ51_00964, gvh:HMPREF9231_1032, gvg:HMPREF0421_21146, cki:Calkr_2296, cmq:B840_02390, cben:EG339_12470, gvg:HMPREF0421_20882, gvg:HMPREF0421_20578, gvh:HMPREF9231_0928, gvg:HMPREF0421_20625, gvg:HMPREF0421_21112, gvg:HMPREF0421_20910, gvg:HMPREF0421_20976, prag:EKN56_03970, gvh:HMPREF9231_1158, cst:CLOST_0588, mev:Metev_0772, gvg:HMPREF0421_21332, gvg:HMPREF0421_21333, gvg:HMPREF0421_20760, gvh:HMPREF9231_0908, gvh:HMPREF9231_0695, gvh:HMPREF9231_0694